Escherichia coli K12 SEED model (ModelSEED/ProjectNotebooks): Reactions with no subsystem (part 2 of 5)
Organism: Escherichia coli K-12
891 reactions and 601 genes.

reaction | equation | compartment | EC | gene rule | PMID
rxn05252: FACOAL170(ISO) | ATP + CoA + H+ + fa11 -> PPi + AMP + fa11coa | cytosol | 6.2.1.3 | (peg.1685) or (peg.1788) | -
rxn10214: isoheptadecanoyl-1-acylglycerol-3-phosphate O-acyltransferase | fa11coa + 1-isoheptadecanoyl-sn-glycerol 3-phosphate -> CoA + 1,2-diisoheptadecanoyl-sn-glycerol 3-phosphate | cytosol | 2.3.1.51 | peg.2965 | -
rxn10253: isoheptadecanoyl-Diacylglycerol kinase | ATP + 1,2-Diisoheptadecanoyl-sn-glycerol <-> ADP + 1,2-diisoheptadecanoyl-sn-glycerol 3-phosphate | cytosol | 2.7.1.107 | peg.3952 | -
rxn10220: isoheptadecanoyl-phosphatidate cytidylyltransferase | CTP + 1,2-diisoheptadecanoyl-sn-glycerol 3-phosphate <-> PPi + CDP-1,2-diisoheptadecanoylglycerol | cytosol | 2.7.7.41 | (peg.1397) or (peg.175) | -
rxn10259: isoheptadecanoyl-CDPdiacylglycerol:sn-glycerol-3-phosphate 3-phosphatidyltransferase | Glycerol-3-phosphate + CDP-1,2-diisoheptadecanoylglycerol <-> CMP + Diisoheptadecanoylphosphatidylglycerophosphate | cytosol | 2.7.8.5 | (peg.1396) or (peg.1892) | -
rxn10265: isoheptadecanoyl-Phosphatidylglycerophosphate phosphohydrolase | H2O + Diisoheptadecanoylphosphatidylglycerophosphate -> Phosphate + H+ + Diisoheptadecanoylphosphatidylglycerol | cytosol | 3.1.3.27 | peg.415 | -
rxn10337: isoheptadecanoyl-cardiolipin synthase | 2 Diisoheptadecanoylphosphatidylglycerol <-> Glycerol + Isoheptadecanoylcardiolipin (B. subtilis) | cytosol | - | (peg.1236) or (peg.775) | -
rxn10342: isohexadecanoyl-cardiolipin synthase | 2 Diisohexadecanoylphosphatidylglycerol <-> Glycerol + Isohexadecanoylcardiolipin (B. subtilis) | cytosol | - | (peg.1236) or (peg.775) | -
rxn10340: isopentadecanoyl-cardiolipin synthase | 2 Diisopentadecanoylphosphatidylglycerol <-> Glycerol + Isopentadecanoylcardiolipin (B. subtilis) | cytosol | - | (peg.1236) or (peg.775) | -
rxn10339: isotetradecanoyl-cardiolipin synthase | 2 Diisotetradecanoylphosphatidylglycerol <-> Glycerol + Isotetradecanoylcardiolipin (B. subtilis) | cytosol | - | (peg.1236) or (peg.775) | -
rxn10334: palmitoyl-cardiolipin synthase | 2 Phosphatidylglycerol dihexadecanoyl <-> Glycerol + Palmitoylcardiolipin (B. subtilis) | cytosol | - | (peg.1236) or (peg.775) | -
rxn08669: Glycerophosphodiester phosphodiesterase (Glycerophosphoglycerol) | H2O + Glycerophosphoglycerol <-> Glycerol-3-phosphate + Glycerol | cytosol | 3.1.4.46 | (peg.2212) or (peg.3382) | -
rxn08800: Lysophospholipase L1 (2-acylglycerophosphotidate, n-C16:1) (periplasm) | H2O + 1-hexadec-9-enoyl-sn-glycerol 3-phosphate <-> H+ + Glycerol-3-phosphate + hexadecenoate | cytosol | 3.1.1.5 | peg.3752 | -
rxn08823: Lysophospholipase L2 (2-acylglycerophosphotidate, n-C18:1) | H2O + 2-octadec-11-enoyl-sn-glycerol 3-phosphate <-> H+ + Glycerol-3-phosphate + octadecenoate | cytosol | 3.1.1.5 | peg.3752 | -
rxn09113: Phosphatidylglycerol synthase (n-C18:0) | Glycerol-3-phosphate + CDP-1,2-dioctadecanoylglycerol <-> CMP + Phosphatidylglycerophosphate dioctadecanoyl | cytosol | 2.7.8.5 | (peg.1396) or (peg.1892) | -
rxn09106: phosphatidylglycerol phosphate phosphatase (n-C18:0) | H2O + Phosphatidylglycerophosphate dioctadecanoyl -> Phosphate + H+ + Phosphatidylglycerol dioctadecanoyl | cytosol | 3.1.3.27 | peg.415 | -
rxn09163: Phospholipase A2 (phosphatidylglycerol, n-C18:0) (periplasm) | H2O + Phosphatidylglycerol dioctadecanoyl <-> H+ + ocdca + 1-Acyl-sn-glycero-3-phosphoglycerol octadecanoyl | cytosol | 3.1.1.4 | peg.3746 | -
rxn10161: Octadecanoate transport via proton symport | H+ [extracellular] + ocdca [extracellular] <-> H+ [cytosol] + ocdca [cytosol] | several | - | peg.2317 | -
rxn09149: Phospholipase A2 (phosphatidate, n-C18:0) (periplasm) | H2O + 1,2-dioctadecanoyl-sn-glycerol 3-phosphate <-> H+ + ocdca + 1-octadecanoyl-sn-glycerol 3-phosphate | cytosol | 3.1.1.4 | peg.3746 | -
rxn09449: fatty-acid--CoA ligase (octadecanoate) | ATP + CoA + H+ + ocdca -> PPi + AMP + strcoa | cytosol | 6.2.1.3 | (peg.1685) or (peg.1788) | -
rxn10213: stearoyl-1-acylglycerol-3-phosphate O-acyltransferase | strcoa + 1-octadecanoyl-sn-glycerol 3-phosphate -> CoA + 1,2-dioctadecanoyl-sn-glycerol 3-phosphate | cytosol | 2.3.1.51 | peg.2965 | -
rxn10378: Phospholipase A2 (phosphatidate, n-C18:0) (periplasm) | H2O + 1,2-dioctadecanoyl-sn-glycerol 3-phosphate <-> H+ + ocdca_C18H35O2 + 1-octadecanoyl-sn-glycerol 3-phosphate | cytosol | 3.1.1.4 | peg.3746 | -
rxn10368: Lysophospholipase L1 (2-acylglycerophosphotidate, n-C18:0) (periplasm) | H2O + 1-octadecanoyl-sn-glycerol 3-phosphate <-> H+ + Glycerol-3-phosphate + ocdca_C18H35O2 | cytosol | 3.1.1.5 | peg.3752 | -
rxn08547: glycerol-3-phosphate acyltransferase (C14:0) | Glycerol-3-phosphate + Myristoyl-ACP -> ACP + 1-tetradecanoyl-sn-glycerol 3-phosphate | cytosol | 2.3.1.15 | (peg.1075 and peg.3007) or (peg.3951) | -
rxn05408: 2-methylpropionyl-CoA:[acyl-carrier-protein] transferase | Isobutyryl-CoA + ACP <-> CoA + isobutyryl-ACP | cytosol | 2.3.1.0 | peg.1077 | -
rxn05409: 2-methylpropionyl-ACP:malonyl-[acyl-carrier-protein] C-acyltransferase (decarboxylating) | H+ + Malonyl-acyl-carrierprotein- + isobutyryl-ACP -> CO2 + ACP + 4-methyl-3-oxo-pentanoyl-ACP | cytosol | 2.3.1.0 | peg.1076 and peg.1080 | -
rxn05383: 3-methylbutanoyl-CoA:[acyl-carrier-protein] transferase | Isovaleryl-CoA + ACP <-> CoA + isovaleryl-ACP | cytosol | 2.3.1.0 | peg.1077 | -
rxn05384: 3-methylbutanoyl-ACP:malonyl-[acyl-carrier-protein] C-acyltransferase (decarboxylating) | H+ + Malonyl-acyl-carrierprotein- + isovaleryl-ACP -> CO2 + ACP + 5-methyl-3-oxo-hexanoyl-ACP | cytosol | 2.3.1.0 | peg.1076 and peg.1080 | -
rxn05456: 14-methyl-pentadecanoyl-ACP:[acyl-carrier-protein] transferase | CoA + 14-methyl-pentadecanoyl-ACP <-> fa6coa + ACP | cytosol | 2.3.1.0 | peg.1077 | -
rxn10219: isohexadecanoyl-1-acylglycerol-3-phosphate O-acyltransferase | fa6coa + 1-isohexadecanoyl-sn-glycerol 3-phosphate -> CoA + 1,2-diisohexadecanoyl-sn-glycerol 3-phosphate | cytosol | 2.3.1.51 | peg.2965 | -
rxn10225: isohexadecanoyl-phosphatidate cytidylyltransferase | CTP + 1,2-diisohexadecanoyl-sn-glycerol 3-phosphate <-> PPi + CDP-1,2-diisohexadecanoylglycerol | cytosol | 2.7.7.41 | (peg.1397) or (peg.175) | -
rxn10264: isohexadecanoyl-CDPdiacylglycerol:sn-glycerol-3-phosphate 3-phosphatidyltransferase | Glycerol-3-phosphate + CDP-1,2-diisohexadecanoylglycerol <-> CMP + Diisohexadecanoylphosphatidylglycerophosphate | cytosol | 2.7.8.5 | (peg.1396) or (peg.1892) | -
rxn10270: isohexadecanoyl-Phosphatidylglycerophosphate phosphohydrolase | H2O + Diisohexadecanoylphosphatidylglycerophosphate -> Phosphate + H+ + Diisohexadecanoylphosphatidylglycerol | cytosol | 3.1.3.27 | peg.415 | -
rxn10231: isohexadecanoyl-CDPdiacylglycerol-serine O-phosphatidyltransferase | L-Serine + CDP-1,2-diisohexadecanoylglycerol -> CMP + H+ + Diisohexadecanoylphosphatidylserine | cytosol | 2.7.8.8 | peg.2556 | -
rxn10237: isohexadecanoyl-phosphatidylserine decarboxylase | 2 H+ + Diisohexadecanoylphosphatidylserine <-> CO2 + Diisohexadecanoylphosphatidylethanolamine | cytosol | 4.1.1.65 | peg.4073 | -
rxn10258: isohexadecanoyl-Diacylglycerol kinase | ATP + 1,2-Diisohexadecanoyl-sn-glycerol <-> ADP + 1,2-diisohexadecanoyl-sn-glycerol 3-phosphate | cytosol | 2.7.1.107 | peg.3952 | -
rxn10210: isohexadecanoyl-glycerol-3-phosphate O-acyltransferase | Glycerol-3-phosphate + fa6coa -> CoA + 1-isohexadecanoyl-sn-glycerol 3-phosphate | cytosol | 2.3.1.15 | (peg.1075 and peg.3007) or (peg.3951) | -
rxn05455: 12-methyl-tridecanoyl-ACP:[acyl-carrier-protein] transferase | CoA + 12-methyl-tridecanoyl-ACP <-> fa1coa + ACP | cytosol | 2.3.1.0 | peg.1077 | -
rxn10207: isotetradecanoyl-glycerol-3-phosphate O-acyltransferase | Glycerol-3-phosphate + fa1coa -> CoA + 1-isotetradecanoyl-sn-glycerol 3-phosphate | cytosol | 2.3.1.15 | (peg.1075 and peg.3007) or (peg.3951) | -
rxn10216: isotetradecanoyl-1-acylglycerol-3-phosphate O-acyltransferase | fa1coa + 1-isotetradecanoyl-sn-glycerol 3-phosphate -> CoA + 1,2-diisotetradecanoyl-sn-glycerol 3-phosphate | cytosol | 2.3.1.51 | peg.2965 | -
rxn10255: isotetradecanoyl-Diacylglycerol kinase | ATP + 1,2-Diisotetradecanoyl-sn-glycerol <-> ADP + 1,2-diisotetradecanoyl-sn-glycerol 3-phosphate | cytosol | 2.7.1.107 | peg.3952 | -
rxn10222: isotetradecanoyl-phosphatidate cytidylyltransferase | CTP + 1,2-diisotetradecanoyl-sn-glycerol 3-phosphate <-> PPi + CDP-1,2-diisotetradecanoylglycerol | cytosol | 2.7.7.41 | (peg.1397) or (peg.175) | -
rxn10261: isotetradecanoyl-CDPdiacylglycerol:sn-glycerol-3-phosphate 3-phosphatidyltransferase | Glycerol-3-phosphate + CDP-1,2-diisotetradecanoylglycerol <-> CMP + Diisotetradecanoylphosphatidylglycerophosphate | cytosol | 2.7.8.5 | (peg.1396) or (peg.1892) | -
rxn10267: isotetradecanoyl-Phosphatidylglycerophosphate phosphohydrolase | H2O + Diisotetradecanoylphosphatidylglycerophosphate -> Phosphate + H+ + Diisotetradecanoylphosphatidylglycerol | cytosol | 3.1.3.27 | peg.415 | -
rxn10228: isotetradecanoyl-CDPdiacylglycerol-serine O-phosphatidyltransferase | L-Serine + CDP-1,2-diisotetradecanoylglycerol -> CMP + H+ + Diisotetradecanoylphosphatidylserine | cytosol | 2.7.8.8 | peg.2556 | -
rxn10234: isotetradecanoyl-phosphatidylserine decarboxylase | 2 H+ + Diisotetradecanoylphosphatidylserine <-> CO2 + Diisotetradecanoylphosphatidylethanolamine | cytosol | 4.1.1.65 | peg.4073 | -
rxn05458: hexadecanoyl-ACP:[acyl-carrier-protein] transferase | CoA + hexadecanoyl-acp <-> Palmitoyl-CoA + ACP | cytosol | 2.3.1.2 | peg.1077 | -
rxn10202: palmitoyl-glycerol-3-phosphate O-acyltransferase | Glycerol-3-phosphate + Palmitoyl-CoA -> CoA + 1-hexadecanoyl-sn-glycerol 3-phosphate | cytosol | 2.3.1.15 | (peg.1075 and peg.3007) or (peg.3951) | -
rxn09147: Phospholipase A2 (phosphatidate, n-C16:0) (periplasm) | H2O + 1,2-dihexadecanoyl-sn-glycerol 3-phosphate <-> H+ + Palmitate + 1-hexadecanoyl-sn-glycerol 3-phosphate | cytosol | 3.1.1.4 | peg.3746 | -
rxn09140: Phospholipase A1 (phosphatidylglycerol, n-C16:0) (periplasm) | H2O + Phosphatidylglycerol dihexadecanoyl <-> H+ + Palmitate + 2-Acyl-sn-glycero-3-phosphoglycerol hexadecanoyl | cytosol | 3.1.1.32 | peg.3746 | -
rxn08813: Lysophospholipase L1 (2-acylglycerophosphoglycerol, n-C16:0) (periplasm) | H2O + 1-Acyl-sn-glycero-3-phosphoglycerol hexadecanoyl <-> H+ + Palmitate + Glycerophosphoglycerol | cytosol | 3.1.1.5 | peg.3752 | -
rxn09161: Phospholipase A2 (phosphatidylglycerol, n-C16:0) (periplasm) | H2O + Phosphatidylglycerol dihexadecanoyl <-> H+ + Palmitate + 1-Acyl-sn-glycero-3-phosphoglycerol hexadecanoyl | cytosol | 3.1.1.4 | peg.3746 | -
rxn09154: Phospholipase A2 (phosphatidylethanolamine, n-C16:0) (periplasm) | H2O + phosphatidylethanolamine dihexadecanoyl <-> H+ + Palmitate + 1-Acyl-sn-glycero-3-phosphoethanolamine hexadecanoyl | cytosol | 3.1.1.4 | peg.3746 | -
rxn08820: Lysophospholipase L2 (2-acylglycerophosphotidate, n-C16:0) | H2O + 2-hexadecanoyl-sn-glycerol 3-phosphate <-> H+ + Glycerol-3-phosphate + Palmitate | cytosol | 3.1.1.5 | peg.3752 | -
rxn08818: Lysophospholipase L2 (2-acylglycerophosphotidate, n-C14:0) | H2O + 2-tetradecanoyl-sn-glycerol 3-phosphate <-> H+ + Glycerol-3-phosphate + Myristic acid | cytosol | 3.1.1.5 | peg.3752 | -
rxn10208: isopentadecanoyl-glycerol-3-phosphate O-acyltransferase | Glycerol-3-phosphate + fa3coa -> CoA + 1-isopentadecanoyl-sn-glycerol 3-phosphate | cytosol | 2.3.1.15 | (peg.1075 and peg.3007) or (peg.3951) | -
rxn10217: isopentadecanoyl-1-acylglycerol-3-phosphate O-acyltransferase | fa3coa + 1-isopentadecanoyl-sn-glycerol 3-phosphate -> CoA + 1,2-diisopentadecanoyl-sn-glycerol 3-phosphate | cytosol | 2.3.1.51 | peg.2965 | -
rxn10223: isopentadecanoyl-phosphatidate cytidylyltransferase | CTP + 1,2-diisopentadecanoyl-sn-glycerol 3-phosphate <-> PPi + CDP-1,2-diisopentadecanoylglycerol | cytosol | 2.7.7.41 | (peg.1397) or (peg.175) | -
rxn10262: isopentadecanoyl-CDPdiacylglycerol:sn-glycerol-3-phosphate 3-phosphatidyltransferase | Glycerol-3-phosphate + CDP-1,2-diisopentadecanoylglycerol <-> CMP + Diisopentadecanoylphosphatidylglycerophosphate | cytosol | 2.7.8.5 | (peg.1396) or (peg.1892) | -
rxn10268: isopentadecanoyl-Phosphatidylglycerophosphate phosphohydrolase | H2O + Diisopentadecanoylphosphatidylglycerophosphate -> Phosphate + H+ + Diisopentadecanoylphosphatidylglycerol | cytosol | 3.1.3.27 | peg.415 | -
rxn10229: isopentadecanoyl-CDPdiacylglycerol-serine O-phosphatidyltransferase | L-Serine + CDP-1,2-diisopentadecanoylglycerol -> CMP + H+ + Diisopentadecanoylphosphatidylserine | cytosol | 2.7.8.8 | peg.2556 | -
rxn10235: isopentadecanoyl-phosphatidylserine decarboxylase | 2 H+ + Diisopentadecanoylphosphatidylserine <-> CO2 + Diisopentadecanoylphosphatidylethanolamine | cytosol | 4.1.1.65 | peg.4073 | -
rxn10256: isopentadecanoyl-Diacylglycerol kinase | ATP + 1,2-Diisopentadecanoyl-sn-glycerol <-> ADP + 1,2-diisopentadecanoyl-sn-glycerol 3-phosphate | cytosol | 2.7.1.107 | peg.3952 | -
rxn08556: glycerol-3-phosphate dehydrogenase (ubiquinone-8) | Glycerol-3-phosphate + Ubiquinone-8 -> Glycerone-phosphate + Ubiquinol-8 | cytosol | 1.1.99.5 | (peg.2214 and peg.2215 and peg.2216) or (peg.3360) | -
rxn09108: Phosphatidylglycerol synthase (n-C12:0) | Glycerol-3-phosphate + CDP-1,2-didodecanoylglycerol <-> CMP + Phosphatidylglycerophosphate didodecanoyl | cytosol | 2.7.8.5 | (peg.1396) or (peg.1892) | -
rxn09101: phosphatidylglycerol phosphate phosphatase (n-C14:0) | H2O + Phosphatidylglycerophosphate didodecanoyl -> Phosphate + H+ + Phosphatidylglycerol didodecanoyl | cytosol | 3.1.3.27 | peg.415 | -
rxn09137: Phospholipase A1 (phosphatidylglycerol, n-C12:0) (periplasm) | H2O + Phosphatidylglycerol didodecanoyl <-> H+ + ddca + 2-Acyl-sn-glycero-3-phosphoglycerol dodecanoyl | cytosol | 3.1.1.32 | peg.3746 | -
rxn09130: Phospholipase A1 (phosphatidylethanolamine, n-C12:0) (periplasm) | H2O + phosphatidylethanolamine didodecanoyl <-> H+ + ddca + 2-Acyl-sn-glycero-3-phosphoethanolamine dodecanoyl | cytosol | 3.1.1.32 | peg.3746 | -
rxn08810: Lysophospholipase L1 (2-acylglycerophosphoglycerol, n-C12:0) (periplasm) | H2O + 1-Acyl-sn-glycero-3-phosphoglycerol dodecanoyl <-> H+ + ddca + Glycerophosphoglycerol | cytosol | 3.1.1.5 | peg.3752 | -
rxn08803: Lysophospholipase L1 (2-acylglycerophosphoethanolamine, n-C12:0) (periplasm) | H2O + 1-Acyl-sn-glycero-3-phosphoethanolamine dodecanoyl <-> H+ + Glycerophosphoethanolamine + ddca | cytosol | 3.1.1.5 | peg.3752 | -
rxn08842: Lysophospholipase L2 (2-acylglycerophosphoethanolamine, n-C16:1) | H2O + 2-Acyl-sn-glycero-3-phosphoethanolamine hexadec-9-enoyl <-> H+ + Glycerophosphoethanolamine + hexadecenoate | cytosol | 3.1.1.5 | peg.3752 | -
rxn08807: Lysophospholipase L1 (2-acylglycerophosphoethanolamine, n-C16:1) (periplasm) | H2O + 1-Acyl-sn-glycero-3-phosphoethanolamine hexadec-9-enoyl <-> H+ + Glycerophosphoethanolamine + hexadecenoate | cytosol | 3.1.1.5 | peg.3752 | -
rxn08809: Lysophospholipase L1 (2-acylglycerophosphoethanolamine, n-C18:1) (periplasm) | H2O + L-2-Lysophosphatidylethanolamine <-> H+ + Glycerophosphoethanolamine + octadecenoate | cytosol | 3.1.1.5 | peg.3752 | -
rxn08844: Lysophospholipase L2 (2-acylglycerophosphoethanolamine, n-C18:1) | H2O + 2-Acyl-sn-glycero-3-phosphoethanolamine octadec-11-enoyl <-> H+ + Glycerophosphoethanolamine + octadecenoate | cytosol | 3.1.1.5 | peg.3752 | -
rxn08805: Lysophospholipase L1 (2-acylglycerophosphoethanolamine, n-C14:1) (periplasm) | H2O + 1-Acyl-sn-glycero-3-phosphoethanolamine tetradec-7-enoyl <-> H+ + Glycerophosphoethanolamine + tetradecenoate | cytosol | 3.1.1.5 | peg.3752 | -
rxn08840: Lysophospholipase L2 (2-acylglycerophosphoethanolamine, n-C14:1) | H2O + 2-Acyl-sn-glycero-3-phosphoethanolamine tetradec-7-enoyl <-> H+ + Glycerophosphoethanolamine + tetradecenoate | cytosol | 3.1.1.5 | peg.3752 | -
rxn10372: Lysophospholipase L2 (2-acylglycerophosphoethanolamine, n-C18:0) | H2O + 2-Acyl-sn-glycero-3-phosphoethanolamine (n-C18:0) <-> H+ + Glycerophosphoethanolamine + ocdca_C18H35O2 | cytosol | 3.1.1.5 | peg.3752 | -
rxn08806: Lysophospholipase L1 (2-acylglycerophosphoethanolamine, n-C16:0) (periplasm) | H2O + 1-Acyl-sn-glycero-3-phosphoethanolamine hexadecanoyl <-> H+ + Palmitate + Glycerophosphoethanolamine | cytosol | 3.1.1.5 | peg.3752 | -
rxn08841: Lysophospholipase L2 (2-acylglycerophosphoethanolamine, n-C16:0) | H2O + 2-Acyl-sn-glycero-3-phosphoethanolamine (n-C16:0) <-> H+ + Palmitate + Glycerophosphoethanolamine | cytosol | 3.1.1.5 | peg.3752 | -
rxn10162: Hexadecanoate transport via proton symport | H+ [extracellular] + Palmitate [extracellular] <-> H+ [cytosol] + Palmitate [cytosol] | several | - | peg.2317 | -
rxn09133: Phospholipase A1 (phosphatidylethanolamine, n-C16:0) (periplasm) | H2O + phosphatidylethanolamine dihexadecanoyl <-> H+ + Palmitate + 2-Acyl-sn-glycero-3-phosphoethanolamine (n-C16:0) | cytosol | 3.1.1.32 | peg.3746 | -
rxn08799: Lysophospholipase L1 (2-acylglycerophosphotidate, n-C16:0) (periplasm) | H2O + 1-hexadecanoyl-sn-glycerol 3-phosphate <-> H+ + Glycerol-3-phosphate + Palmitate | cytosol | 3.1.1.5 | peg.3752 | -
rxn10206: anteisoheptadecanoyl-glycerol-3-phosphate O-acyltransferase | Glycerol-3-phosphate + fa12coa -> CoA + 1-anteisoheptadecanoyl-sn-glycerol 3-phosphate | cytosol | 2.3.1.15 | (peg.1075 and peg.3007) or (peg.3951) | -
rxn10215: anteisoheptadecanoyl-1-acylglycerol-3-phosphate O-acyltransferase | fa12coa + 1-anteisoheptadecanoyl-sn-glycerol 3-phosphate -> CoA + 1,2-dianteisoheptadecanoyl-sn-glycerol 3-phosphate | cytosol | 2.3.1.51 | peg.2965 | -
rxn10221: anteisoheptadecanoyl-phosphatidate cytidylyltransferase | CTP + 1,2-dianteisoheptadecanoyl-sn-glycerol 3-phosphate <-> PPi + CDP-1,2-dianteisoheptadecanoylglycerol | cytosol | 2.7.7.41 | (peg.1397) or (peg.175) | -
rxn10227: anteisoheptadecanoyl-CDPdiacylglycerol-serine O-phosphatidyltransferase | L-Serine + CDP-1,2-dianteisoheptadecanoylglycerol -> CMP + H+ + Dianteisoheptadecanoylphosphatidylserine | cytosol | 2.7.8.8 | peg.2556 | -
rxn10233: anteisoheptadecanoyl-phosphatidylserine decarboxylase | 2 H+ + Dianteisoheptadecanoylphosphatidylserine <-> CO2 + Dianteisoheptadecanoylphosphatidylethanolamine | cytosol | 4.1.1.65 | peg.4073 | -
rxn10260: anteisoheptadecanoyl-CDPdiacylglycerol:sn-glycerol-3-phosphate 3-phosphatidyltransferase | Glycerol-3-phosphate + CDP-1,2-dianteisoheptadecanoylglycerol <-> CMP + Dianteisoheptadecanoylphosphatidylglycerophosphate | cytosol | 2.7.8.5 | (peg.1396) or (peg.1892) | -
rxn10266: anteisoheptadecanoyl-Phosphatidylglycerophosphate phosphohydrolase | H2O + Dianteisoheptadecanoylphosphatidylglycerophosphate -> Phosphate + H+ + Dianteisoheptadecanoylphosphatidylglycerol | cytosol | 3.1.3.27 | peg.415 | -
rxn10338: anteisoheptadecanoyl-cardiolipin synthase | 2 Dianteisoheptadecanoylphosphatidylglycerol <-> Glycerol + Anteisoheptadecanoylcardiolipin (B. subtilis) | cytosol | - | (peg.1236) or (peg.775) | -
rxn10341: anteisopentadecanoyl-cardiolipin synthase | 2 Dianteisopentadecanoylphosphatidylglycerol <-> Glycerol + Anteisopentadecanoylcardiolipin (B. subtilis) | cytosol | - | (peg.1236) or (peg.775) | -
rxn10336: stearoyl-cardiolipin synthase | 2 Phosphatidylglycerol dioctadecanoyl <-> Glycerol + Stearoylcardiolipin (B. subtilis) | cytosol | - | (peg.1236) or (peg.775) | -
rxn05581: glycerol transport in/out via diffusion reversible | Glycerol [cytosol] <-> Glycerol [extracellular] | several | - | peg.3846 | -
rxn10335: myristoyl-cardiolipin synthase | 2 Phosphatidylglycerol ditetradecanoyl <-> Glycerol + Myristoylcardiolipin (B. subtilis) | cytosol | - | (peg.1236) or (peg.775) | -
rxn10254: anteisoheptadecanoyl-Diacylglycerol kinase | ATP + 1,2-Dianteisoheptadecanoyl-sn-glycerol <-> ADP + 1,2-dianteisoheptadecanoyl-sn-glycerol 3-phosphate | cytosol | 2.7.1.107 | peg.3952 | -
rxn08796: Lysophospholipase L1 (2-acylglycerophosphotidate, n-C12:0) (periplasm) | H2O + 1-dodecanoyl-sn-glycerol 3-phosphate <-> H+ + Glycerol-3-phosphate + ddca | cytosol | 3.1.1.5 | peg.3752 | -
rxn08822: Lysophospholipase L2 (2-acylglycerophosphotidate, n-C18:0) | H2O + 2-octadecanoyl-sn-glycerol 3-phosphate <-> H+ + Glycerol-3-phosphate + ocdca | cytosol | 3.1.1.5 | peg.3752 | -
rxn10203: myristoyl-glycerol-3-phosphate O-acyltransferase | Glycerol-3-phosphate + Myristoyl-CoA -> CoA + 1-tetradecanoyl-sn-glycerol 3-phosphate | cytosol | 2.3.1.15 | (peg.1075 and peg.3007) or (peg.3951) | -
rxn09145: Phospholipase A2 (phosphatidate, n-C14:0) (periplasm) | H2O + 1,2-ditetradecanoyl-sn-glycerol 3-phosphate <-> H+ + Myristic acid + 1-tetradecanoyl-sn-glycerol 3-phosphate | cytosol | 3.1.1.4 | peg.3746 | -
rxn09159: Phospholipase A2 (phosphatidylglycerol, n-C14:0) (periplasm) | H2O + Phosphatidylglycerol ditetradecanoyl <-> H+ + Myristic acid + 1-Acyl-sn-glycero-3-phosphoglycerol tetradecanoyl | cytosol | 3.1.1.4 | peg.3746 | -
rxn05736: fatty-acid--CoA ligase (tetradecanoate) | ATP + CoA + H+ + Myristic acid -> PPi + AMP + Myristoyl-CoA | cytosol | 6.2.1.3 | (peg.1685) or (peg.1788) | -
rxn10212: myristoyl-1-acylglycerol-3-phosphate O-acyltransferase | Myristoyl-CoA + 1-tetradecanoyl-sn-glycerol 3-phosphate -> CoA + 1,2-ditetradecanoyl-sn-glycerol 3-phosphate | cytosol | 2.3.1.51 | peg.2965 | -
rxn08307: CDP-diacylglycerol synthetase (n-C14:0) | CTP + 1,2-ditetradecanoyl-sn-glycerol 3-phosphate <-> PPi + CDP-1,2-ditetradecanoylglycerol | cytosol | 2.7.7.41 | (peg.1397) or (peg.175) | -
rxn09206: Phosphatidylserine syntase (n-C14:0) | L-Serine + CDP-1,2-ditetradecanoylglycerol -> CMP + H+ + phosphatidylserine ditetradecanoyl | cytosol | 2.7.8.8 | peg.2556 | -
rxn09198: Phosphatidylserine decarboxylase (n-C14:0) | 2 H+ + phosphatidylserine ditetradecanoyl <-> CO2 + phosphatidylethanolamine ditetradecanoyl | cytosol | 4.1.1.65 | peg.4073 | -
rxn09152: Phospholipase A2 (phosphatidylethanolamine, n-C14:0) (periplasm) | H2O + phosphatidylethanolamine ditetradecanoyl <-> H+ + Myristic acid + 1-Acyl-sn-glycero-3-phosphoethanolamine tetradecanoyl | cytosol | 3.1.1.4 | peg.3746 | -
rxn08811: Lysophospholipase L1 (2-acylglycerophosphoglycerol, n-C14:0) (periplasm) | H2O + 1-Acyl-sn-glycero-3-phosphoglycerol tetradecanoyl <-> H+ + Glycerophosphoglycerol + Myristic acid | cytosol | 3.1.1.5 | peg.3752 | -
rxn08851: Lysophospholipase L2 (2-acylglycerophosphoglycerol, n-C18:1) | H2O + 2-Acyl-sn-glycero-3-phosphoglycerol octadec-11-enoyl <-> H+ + Glycerophosphoglycerol + octadecenoate | cytosol | 3.1.1.5 | peg.3752 | -
rxn10373: Lysophospholipase L2 (2-acylglycerophosphoglycerol, n-C18:0) | H2O + 2-Acyl-sn-glycero-3-phosphoglycerol octadecanoyl <-> H+ + Glycerophosphoglycerol + ocdca_C18H35O2 | cytosol | 3.1.1.5 | peg.3752 | -
rxn08814: Lysophospholipase L1 (2-acylglycerophosphoglycerol, n-C16:1) (periplasm) | H2O + 1-Acyl-sn-glycero-3-phosphoglycerol hexadec-9-enoyl <-> H+ + Glycerophosphoglycerol + hexadecenoate | cytosol | 3.1.1.5 | peg.3752 | -
rxn08816: Lysophospholipase L1 (2-acylglycerophosphoglycerol, n-C18:1) (periplasm) | H2O + 1-Acyl-sn-glycero-3-phosphoglycerol octadec-11-enoyl <-> H+ + Glycerophosphoglycerol + octadecenoate | cytosol | 3.1.1.5 | peg.3752 | -
rxn08845: Lysophospholipase L2 (2-acylglycerophosphoglycerol, n-C12:0) | H2O + 2-Acyl-sn-glycero-3-phosphoglycerol dodecanoyl <-> H+ + ddca + Glycerophosphoglycerol | cytosol | 3.1.1.5 | peg.3752 | -
rxn09151: Phospholipase A2 (phosphatidylethanolamine, n-C12:0) (periplasm) | H2O + phosphatidylethanolamine didodecanoyl <-> H+ + ddca + 1-Acyl-sn-glycero-3-phosphoethanolamine dodecanoyl | cytosol | 3.1.1.4 | peg.3746 | -
rxn09123: Phospholipase A1 (phosphatidate, n-C12:0) (periplasm) | H2O + 1,2-didodecanoyl-sn-glycerol 3-phosphate <-> H+ + ddca + 2-dodecanoyl-sn-glycerol 3-phosphate | cytosol | 3.1.1.32 | peg.3746 | -
rxn08817: Lysophospholipase L2 (2-acylglycerophosphotidate, n-C12:0) | H2O + 2-dodecanoyl-sn-glycerol 3-phosphate <-> H+ + Glycerol-3-phosphate + ddca | cytosol | 3.1.1.5 | peg.3752 | -
rxn08549: glycerol-3-phosphate acyltransferase (C16:0) | Glycerol-3-phosphate + Palmitoyl-ACP -> ACP + 1-hexadecanoyl-sn-glycerol 3-phosphate | cytosol | 2.3.1.15 | (peg.1075 and peg.3007) or (peg.3951) | -
rxn05453: 13-methyl-tetra-decanoyl-ACP:[acyl-carrier-protein] transferase | CoA + 13-methyl-tetra-decanoyl-ACP <-> fa3coa + ACP | cytosol | 2.3.1.0 | peg.1077 | -
rxn05451: 12-methyl-tetra-decanoyl-ACP:[acyl-carrier-protein] transferase | CoA + 12-methyl-tetra-decanoyl-ACP <-> fa4coa + ACP | cytosol | 2.3.1.0 | peg.1077 | -
rxn10209: anteisopentadecanoyl-glycerol-3-phosphate O-acyltransferase | Glycerol-3-phosphate + fa4coa -> CoA + 1-anteisopentadecanoyl-sn-glycerol 3-phosphate | cytosol | 2.3.1.15 | (peg.1075 and peg.3007) or (peg.3951) | -
rxn10218: anteisopentadecanoyl-1-acylglycerol-3-phosphate O-acyltransferase | fa4coa + 1-anteisopentadecanoyl-sn-glycerol 3-phosphate -> CoA + 1,2-dianteisopentadecanoyl-sn-glycerol 3-phosphate | cytosol | 2.3.1.51 | peg.2965 | -
rxn10257: anteisopentadecanoyl-Diacylglycerol kinase | ATP + 1,2-Dianteisopentadecanoyl-sn-glycerol <-> ADP + 1,2-dianteisopentadecanoyl-sn-glycerol 3-phosphate | cytosol | 2.7.1.107 | peg.3952 | -
rxn10224: anteisopentadecanoyl-phosphatidate cytidylyltransferase | CTP + 1,2-dianteisopentadecanoyl-sn-glycerol 3-phosphate <-> PPi + CDP-1,2-dianteisopentadecanoylglycerol | cytosol | 2.7.7.41 | (peg.1397) or (peg.175) | -
rxn10230: anteisopentadecanoyl-CDPdiacylglycerol-serine O-phosphatidyltransferase | L-Serine + CDP-1,2-dianteisopentadecanoylglycerol -> CMP + H+ + Dianteisopentadecanoylphosphatidylserine | cytosol | 2.7.8.8 | peg.2556 | -
rxn10236: anteisopentadecanoyl-phosphatidylserine decarboxylase | 2 H+ + Dianteisopentadecanoylphosphatidylserine <-> CO2 + Dianteisopentadecanoylphosphatidylethanolamine | cytosol | 4.1.1.65 | peg.4073 | -
rxn10263: anteisopentadecanoyl-CDPdiacylglycerol:sn-glycerol-3-phosphate 3-phosphatidyltransferase | Glycerol-3-phosphate + CDP-1,2-dianteisopentadecanoylglycerol <-> CMP + Dianteisopentadecanoylphosphatidylglycerophosphate | cytosol | 2.7.8.5 | (peg.1396) or (peg.1892) | -
rxn10269: anteisopentadecanoyl-Phosphatidylglycerophosphate phosphohydrolase | H2O + Dianteisopentadecanoylphosphatidylglycerophosphate -> Phosphate + H+ + Dianteisopentadecanoylphosphatidylglycerol | cytosol | 3.1.3.27 | peg.415 | -
rxn05358: 2-methylbutanoyl-CoA:[acyl-carrier-protein] transferase | 2-Methylbutyryl-CoA + ACP <-> CoA + 2-methylbutyryl-ACP | cytosol | 2.3.1.0 | peg.1077 | -
rxn05359: 4-methyl-3-oxo-hexanoyl-ACP:malonyl-[acyl-carrier-protein] C-acyltransferase (decarboxylating) | H+ + Malonyl-acyl-carrierprotein- + 2-methylbutyryl-ACP -> CO2 + ACP + 4-methyl-3-oxo-hexanoyl-ACP | cytosol | 2.3.1.0 | peg.1076 and peg.1080 | -
rxn05457: tetradecanoyl-ACP:[acyl-carrier-protein] transferase | CoA + Myristoyl-ACP <-> Myristoyl-CoA + ACP | cytosol | 2.3.1.1 | peg.1077 | -
rxn05452: 14-methyl-hexa-decanoyl-ACP:[acyl-carrier-protein] transferase | CoA + 14-methyl-hexa-decanoyl-ACP <-> fa12coa + ACP | cytosol | 2.3.1.0 | peg.1077 | -
rxn05454: 15-methyl-hexa-decanoyl-ACP:[acyl-carrier-protein] transferase | CoA + 15-methyl-hexa-decanoyl-ACP <-> fa11coa + ACP | cytosol | 2.3.1.0 | peg.1077 | -
rxn10205: isoheptadecanoyl-glycerol-3-phosphate O-acyltransferase | Glycerol-3-phosphate + fa11coa -> CoA + 1-isoheptadecanoyl-sn-glycerol 3-phosphate | cytosol | 2.3.1.15 | (peg.1075 and peg.3007) or (peg.3951) | -
rxn05459: stearyl-ACP:[acyl-carrier-protein] transferase | CoA + Octodecanoyl-ACP <-> strcoa + ACP | cytosol | 2.3.1.3 | peg.1077 | -
rxn10204: stearoyl-glycerol-3-phosphate O-acyltransferase | Glycerol-3-phosphate + strcoa -> CoA + 1-octadecanoyl-sn-glycerol 3-phosphate | cytosol | 2.3.1.15 | (peg.1075 and peg.3007) or (peg.3951) | -
rxn08801: Lysophospholipase L1 (2-acylglycerophosphotidate, n-C18:0) (periplasm) | H2O + 1-octadecanoyl-sn-glycerol 3-phosphate <-> H+ + Glycerol-3-phosphate + ocdca | cytosol | 3.1.1.5 | peg.3752 | -
rxn09111: Phosphatidylglycerol synthase (n-C16:0) | Glycerol-3-phosphate + CDP-1,2-dihexadecanoylglycerol <-> CMP + Phosphatidylglycerophosphate dihexadecanoyl | cytosol | 2.7.8.5 | (peg.1396) or (peg.1892) | -
rxn09104: phosphatidylglycerol phosphate phosphatase (n-C16:0) | H2O + Phosphatidylglycerophosphate dihexadecanoyl -> Phosphate + H+ + Phosphatidylglycerol dihexadecanoyl | cytosol | 3.1.3.27 | peg.415 | -
rxn10371: Lysophospholipase L2 (2-acylglycerophosphotidate, n-C18:0) | H2O + 2-octadecanoyl-sn-glycerol 3-phosphate <-> H+ + Glycerol-3-phosphate + ocdca_C18H35O2 | cytosol | 3.1.1.5 | peg.3752 | -
rxn08548: glycerol-3-phosphate acyltransferase (C14:1) | Glycerol-3-phosphate + Tetradecenoyl-ACP -> ACP + 1-tetradec-7-enoyl-sn-glycerol 3-phosphate | cytosol | 2.3.1.15 | (peg.1075 and peg.3007) or (peg.3951) | -
rxn09146: Phospholipase A2 (phosphatidate, n-C14:1) (periplasm) | H2O + 1,2-ditetradec-7-enoyl-sn-glycerol 3-phosphate <-> H+ + tetradecenoate + 1-tetradec-7-enoyl-sn-glycerol 3-phosphate | cytosol | 3.1.1.4 | peg.3746 | -
rxn09125: Phospholipase A1 (phosphatidate, n-C14:1) (periplasm) | H2O + 1,2-ditetradec-7-enoyl-sn-glycerol 3-phosphate <-> H+ + tetradecenoate + 2-tetradec-7-enoyl-sn-glycerol 3-phosphate | cytosol | 3.1.1.32 | peg.3746 | -
rxn09132: Phospholipase A1 (phosphatidylethanolamine, n-C14:1) (periplasm) | H2O + phosphatidylethanolamine ditetradec-7-enoyl <-> H+ + tetradecenoate + 2-Acyl-sn-glycero-3-phosphoethanolamine tetradec-7-enoyl | cytosol | 3.1.1.32 | peg.3746 | -
rxn08847: Lysophospholipase L2 (2-acylglycerophosphoglycerol, n-C14:1) | H2O + 2-Acyl-sn-glycero-3-phosphoglycerol tetradec-7-enoyl <-> H+ + Glycerophosphoglycerol + tetradecenoate | cytosol | 3.1.1.5 | peg.3752 | -
rxn08849: Lysophospholipase L2 (2-acylglycerophosphoglycerol, n-C16:1) | H2O + 2-Acyl-sn-glycero-3-phosphoglycerol hexadec-9-enoyl <-> H+ + Glycerophosphoglycerol + hexadecenoate | cytosol | 3.1.1.5 | peg.3752 | -
rxn08812: Lysophospholipase L1 (2-acylglycerophosphoglycerol, n-C14:1) (periplasm) | H2O + 1-Acyl-sn-glycero-3-phosphoglycerol tetradec-7-enoyl <-> H+ + Glycerophosphoglycerol + tetradecenoate | cytosol | 3.1.1.5 | peg.3752 | -
rxn10370: Lysophospholipase L1 (2-acylglycerophosphoglycerol, n-C18:0) (periplasm) | H2O + 1-Acyl-sn-glycero-3-phosphoglycerol octadecanoyl <-> H+ + Glycerophosphoglycerol + ocdca_C18H35O2 | cytosol | 3.1.1.5 | peg.3752 | -
rxn08815: Lysophospholipase L1 (2-acylglycerophosphoglycerol, n-C18:0) (periplasm) | H2O + 1-Acyl-sn-glycero-3-phosphoglycerol octadecanoyl <-> H+ + ocdca + Glycerophosphoglycerol | cytosol | 3.1.1.5 | peg.3752 | -
rxn09128: Phospholipase A1 (phosphatidate, n-C18:0) (periplasm) | H2O + 1,2-dioctadecanoyl-sn-glycerol 3-phosphate <-> H+ + ocdca + 2-octadecanoyl-sn-glycerol 3-phosphate | cytosol | 3.1.1.32 | peg.3746 | -
rxn09142: Phospholipase A1 (phosphatidylglycerol, n-C18:0) (periplasm) | H2O + Phosphatidylglycerol dioctadecanoyl <-> H+ + ocdca + 2-Acyl-sn-glycero-3-phosphoglycerol octadecanoyl | cytosol | 3.1.1.32 | peg.3746 | -
rxn08843: Lysophospholipase L2 (2-acylglycerophosphoethanolamine, n-C18:0) | H2O + 2-Acyl-sn-glycero-3-phosphoethanolamine (n-C18:0) <-> H+ + Glycerophosphoethanolamine + ocdca | cytosol | 3.1.1.5 | peg.3752 | -
rxn08804: Lysophospholipase L1 (2-acylglycerophosphoethanolamine, n-C14:0) (periplasm) | H2O + 1-Acyl-sn-glycero-3-phosphoethanolamine tetradecanoyl <-> H+ + Glycerophosphoethanolamine + Myristic acid | cytosol | 3.1.1.5 | peg.3752 | -
rxn08839: Lysophospholipase L2 (2-acylglycerophosphoethanolamine, n-C14:0) | H2O + 2-Acyl-sn-glycero-3-phosphoethanolamine tetradecanoyl <-> H+ + Glycerophosphoethanolamine + Myristic acid | cytosol | 3.1.1.5 | peg.3752 | -
rxn08838: Lysophospholipase L2 (2-acylglycerophosphoethanolamine, n-C12:0) | H2O + 2-Acyl-sn-glycero-3-phosphoethanolamine dodecanoyl <-> H+ + Glycerophosphoethanolamine + ddca | cytosol | 3.1.1.5 | peg.3752 | -
rxn09158: Phospholipase A2 (phosphatidylglycerol, n-C12:0) (periplasm) | H2O + Phosphatidylglycerol didodecanoyl <-> H+ + ddca + 1-Acyl-sn-glycero-3-phosphoglycerol dodecanoyl | cytosol | 3.1.1.4 | peg.3746 | -
rxn09144: Phospholipase A2 (phosphatidate, n-C12:0) (periplasm) | H2O + 1,2-didodecanoyl-sn-glycerol 3-phosphate <-> H+ + ddca + 1-dodecanoyl-sn-glycerol 3-phosphate | cytosol | 3.1.1.4 | peg.3746 | -
rxn08083: 1-tetradecanoyl-sn-glycerol 3-phosphate O-acyltransferase (n-C12:0) | Dodecanoyl-ACP + 1-dodecanoyl-sn-glycerol 3-phosphate -> ACP + 1,2-didodecanoyl-sn-glycerol 3-phosphate | cytosol | 2.3.1.51 | peg.2965 | -
rxn08294: diacylglycerol kinase (n-C12:0) | ATP + 1,2-Diacyl-sn-glycerol didodecanoyl <-> ADP + 1,2-didodecanoyl-sn-glycerol 3-phosphate | cytosol | 2.7.1.107 | peg.3952 | -
rxn08306: CDP-diacylglycerol synthetase (n-C12:0) | CTP + 1,2-didodecanoyl-sn-glycerol 3-phosphate <-> PPi + CDP-1,2-didodecanoylglycerol | cytosol | 2.7.7.41 | (peg.1397) or (peg.175) | -
rxn09205: Phosphatidylserine syntase (n-C12:0) | L-Serine + CDP-1,2-didodecanoylglycerol -> CMP + H+ + phosphatidylserine didodecanoyl | cytosol | 2.7.8.8 | peg.2556 | -
rxn09197: Phosphatidylserine decarboxylase (n-C12:0) | 2 H+ + phosphatidylserine didodecanoyl <-> CO2 + phosphatidylethanolamine didodecanoyl | cytosol | 4.1.1.65 | peg.4073 | -
rxn08199: CDP-Diacylglycerol pyrophostatase (n-C12:0) | H2O + CDP-1,2-didodecanoylglycerol -> CMP + 1,2-didodecanoyl-sn-glycerol 3-phosphate | cytosol | 3.6.1.26 | peg.3837 | -
rxn09124: Phospholipase A1 (phosphatidate, n-C14:0) (periplasm) | H2O + 1,2-ditetradecanoyl-sn-glycerol 3-phosphate <-> H+ + Myristic acid + 2-tetradecanoyl-sn-glycerol 3-phosphate | cytosol | 3.1.1.32 | peg.3746 | -
rxn09131: Phospholipase A1 (phosphatidylethanolamine, n-C14:0) (periplasm) | H2O + phosphatidylethanolamine ditetradecanoyl <-> H+ + Myristic acid + 2-Acyl-sn-glycero-3-phosphoethanolamine tetradecanoyl | cytosol | 3.1.1.32 | peg.3746 | -
rxn09138: Phospholipase A1 (phosphatidylglycerol, n-C14:0) (periplasm) | H2O + Phosphatidylglycerol ditetradecanoyl <-> H+ + Myristic acid + 2-Acyl-sn-glycero-3-phosphoglycerol tetradecanoyl | cytosol | 3.1.1.32 | peg.3746 | -
rxn08797: Lysophospholipase L1 (2-acylglycerophosphotidate, n-C14:0) (periplasm) | H2O + 1-tetradecanoyl-sn-glycerol 3-phosphate <-> H+ + Glycerol-3-phosphate + Myristic acid | cytosol | 3.1.1.5 | peg.3752 | -
rxn08546: glycerol-3-phosphate acyltransferase (C12:0) | Glycerol-3-phosphate + Dodecanoyl-ACP -> ACP + 1-dodecanoyl-sn-glycerol 3-phosphate | cytosol | 2.3.1.15 | (peg.1075 and peg.3007) or (peg.3951) | -
rxn09112: Phosphatidylglycerol synthase (n-C16:1) | Glycerol-3-phosphate + CDP-1,2-dihexadec-9-enoylglycerol <-> CMP + Phosphatidylglycerophosphate dihexadec-9-enoyl | cytosol | 2.7.8.5 | (peg.1396) or (peg.1892) | -
rxn09105: phosphatidylglycerol phosphate phosphatase (n-C16:1) | H2O + Phosphatidylglycerophosphate dihexadec-9-enoyl -> Phosphate + H+ + Phosphatidylglycerol dihexadec-9-enoyl | cytosol | 3.1.3.27 | peg.415 | -
rxn09141: Phospholipase A1 (phosphatidylglycerol, n-C16:1) (periplasm) | H2O + Phosphatidylglycerol dihexadec-9-enoyl <-> H+ + hexadecenoate + 2-Acyl-sn-glycero-3-phosphoglycerol hexadec-9-enoyl | cytosol | 3.1.1.32 | peg.3746 | -
rxn09134: Phospholipase A1 (phosphatidylethanolamine, n-C16:1) (periplasm) | H2O + phosphatidylethanolamine dihexadec-9enoyl <-> H+ + hexadecenoate + 2-Acyl-sn-glycero-3-phosphoethanolamine hexadec-9-enoyl | cytosol | 3.1.1.32 | peg.3746 | -
rxn09127: Phospholipase A1 (phosphatidate, n-C16:1) (periplasm) | H2O + 1,2-dihexadec-9-enoyl-sn-glycerol 3-phosphate <-> H+ + hexadecenoate + 2-hexadec-9-enoyl-sn-glycerol 3-phosphate | cytosol | 3.1.1.32 | peg.3746 | -
rxn08821: Lysophospholipase L2 (2-acylglycerophosphotidate, n-C16:1) | H2O + 2-hexadec-9-enoyl-sn-glycerol 3-phosphate <-> H+ + Glycerol-3-phosphate + hexadecenoate | cytosol | 3.1.1.5 | peg.3752 | -
rxn08819: Lysophospholipase L2 (2-acylglycerophosphotidate, n-C14:1) | H2O + 2-tetradec-7-enoyl-sn-glycerol 3-phosphate <-> H+ + Glycerol-3-phosphate + tetradecenoate | cytosol | 3.1.1.5 | peg.3752 | -
rxn08551: glycerol-3-phosphate acyltransferase (C18:0) | Glycerol-3-phosphate + Octadecanoyl-ACP -> ACP + 1-octadecanoyl-sn-glycerol 3-phosphate | cytosol | 2.3.1.15 | (peg.1075 and peg.3007) or (peg.3951) | -